A KEGG organism pathway
Organism: Brevundimonas sp. GW460-12-10-14-LB2 (Prokaryotes > Bacteria > Alphaproteobacteria > Brevundimonas)
The steps and any description are KEGG's general ones. This genome's genes are matched to them by orthology.

## Reaction sequence 1 (genes listed for only part of it)
Step 1: Acetyl-CoA <=> Acetoacetyl-CoA. 2 Acetyl-CoA <=> CoA + Acetoacetyl-CoA (R00238, EC 2.3.1.16, 2.3.1.9). Catalysed by acetyl-CoA C-acetyltransferase: A4249_10475, A4249_12610, A4249_11170, A4249_14645.
Step 2: Acetoacetyl-CoA + Acetyl-CoA => (S)-3-Hydroxy-3-methylglutaryl-CoA. Reaction R01978. No gene is listed for this step.
Step 3: (S)-3-Hydroxy-3-methylglutaryl-CoA => Acetoacetate + Acetyl-CoA. (S)-3-Hydroxy-3-methylglutaryl-CoA <=> Acetyl-CoA + Acetoacetate (R01360, EC 4.1.3.4). Catalysed by hydroxymethylglutaryl-CoA lyase: A4249_14620.
Step 4: Acetoacetate <=> (R)-3-Hydroxybutanoate. (R)-3-Hydroxybutanoate + NAD+ <=> Acetoacetate + NADH + H+ (R01361, EC 1.1.1.30). Catalysed by 3-hydroxybutyrate dehydrogenase: A4249_06095.
Step 5: From the product of step 3: Acetoacetate => Acetone. Reaction R01366. No gene is listed for this step.

## Further reactions
* Succinate semialdehyde => Succinate. Succinate semialdehyde + NAD+ + H2O <=> Succinate + NADH + H+ (R00713, EC 1.2.1.16). Catalysed by succinate-semialdehyde dehydrogenase / glutarate-semialdehyde dehydrogenase: gabD (A4249_14765), A4249_12770.
* Succinate semialdehyde => Succinate. Succinate semialdehyde + NADP+ + H2O <=> Succinate + NADPH + H+ (R00714, EC 1.2.1.16, 1.2.1.79). Catalysed by succinate-semialdehyde dehydrogenase / glutarate-semialdehyde dehydrogenase: gabD, A4249_12770.
* Acetoacetate <=> Acetoacetyl-CoA. Succinyl-CoA + Acetoacetate <=> Succinate + Acetoacetyl-CoA (R00410, EC 2.8.3.5). Catalysed by 3-oxoacid CoA-transferase subunit A: A4249_02960; 3-oxoacid CoA-transferase subunit B: A4249_02955.
* Succinate <=> Fumarate. Quinone + Succinate <=> Hydroquinone + Fumarate (R02164, EC 1.3.5.1). Catalysed by succinate dehydrogenase flavoprotein subunit: A4249_13435; succinate dehydrogenase iron-sulfur subunit: A4249_13440; succinate dehydrogenase cytochrome b subunit: A4249_13425; succinate dehydrogenase membrane anchor subunit: A4249_13430.
* Pyruvate => (S)-2-Acetolactate. (S)-2-Acetolactate + CO2 <=> 2 Pyruvate (R00226, EC 2.2.1.6). Catalysed by acetolactate synthase I/II/III large subunit: A4249_10025.
* Crotonoyl-CoA <=> (S)-3-Hydroxybutanoyl-CoA. (S)-3-Hydroxybutanoyl-CoA <=> Crotonoyl-CoA + H2O (R03026, EC 4.2.1.17). Catalysed by 3-hydroxyacyl-CoA dehydrogenase / enoyl-CoA hydratase / 3-hydroxybutyryl-CoA epimerase: A4249_12615.
* (S)-3-Hydroxybutanoyl-CoA <=> Acetoacetyl-CoA. (S)-3-Hydroxybutanoyl-CoA + NAD+ <=> Acetoacetyl-CoA + NADH + H+ (R01975, EC 1.1.1.35). Catalysed by 3-hydroxyacyl-CoA dehydrogenase / enoyl-CoA hydratase / 3-hydroxybutyryl-CoA epimerase: A4249_12615.
* (S)-3-Hydroxybutanoyl-CoA <=> Acetoacetyl-CoA. (S)-3-Hydroxybutanoyl-CoA + NADP+ <=> Acetoacetyl-CoA + NADPH + H+ (R01976, EC 1.1.1.157). Catalysed by 3-hydroxybutyryl-CoA dehydrogenase: A4249_12265.
* (S)-3-Hydroxybutanoyl-CoA <=> (R)-3-Hydroxybutanoyl-CoA (R03276, EC 5.1.2.3). Catalysed by 3-hydroxyacyl-CoA dehydrogenase / enoyl-CoA hydratase / 3-hydroxybutyryl-CoA epimerase: A4249_12615.
* (R)-3-Hydroxybutanoyl-CoA <=> Acetoacetyl-CoA. (R)-3-Hydroxybutanoyl-CoA + NADP+ <=> Acetoacetyl-CoA + NADPH + H+ (R01977, EC 1.1.1.36). Catalysed by acetoacetyl-CoA reductase: A4249_00310.
* (R)-3-Hydroxybutanoyl-CoA <=> Crotonoyl-CoA. (R)-3-Hydroxybutanoyl-CoA <=> Crotonoyl-CoA + H2O (R03027, EC 4.2.1.55). Catalysed by 3-hydroxybutyryl-CoA dehydratase: A4249_02220.
* (R)-3-Hydroxybutanoyl-CoA <=> Poly-beta-hydroxybutyrate. n (R)-3-Hydroxybutanoyl-CoA <=> Poly-beta-hydroxybutyrate + n CoA (R04254, EC 2.3.1.304). Catalysed by poly[(R)-3-hydroxyalkanoate] polymerase subunit PhaC: A4249_05910.
* Poly-beta-hydroxybutyrate <=> (R)-3-((R)-3-Hydroxybutanoyloxy)butanoate. Poly-beta-hydroxybutyrate + H2O <=> Poly[(R)-3-hydroxybutanoate]x + (R)-3-((R)-3-Hydroxybutanoyloxy)butanoate (R05118, EC 3.1.1.75). Catalysed by poly(3-hydroxybutyrate) depolymerase: A4249_15065.

This pathway is Butanoate metabolism - Brevundimonas sp. GW460-12-10-14-LB2.
KEGG pathway brg00650
Class: Metabolism > Carbohydrate metabolism
